One subsystem of EcuniculiEcunIII-L (maureencarey/paradigm), a genome-scale metabolic model of an organism or community that the file does not name: 28 reactions and 11 genes.
The model file names no subsystems; reactions are grouped by the subsystem or pathway that their identifiers have in BiGG, VMH, KEGG or MetaCyc, so a group may be only a fragment of its pathway.

1. 1-octadecanoyl-sn-glycerol 3-phosphate O-acyltransferase (n-C18:0), EC 2.3.1.51
   1-octadecanoyl-sn-glycerol 3-phosphate + Octadecanoyl-ACP (n-C18:0ACP) → Acyl carrier protein + 1,2-dioctadecanoyl-sn-glycerol 3-phosphate  (cytosol)
   Genes: M970_100210-t41_1-p1

2. Phosphatidylserine syntase (n-C16:0), EC 2.7.8.8
   CDP-1,2-dihexadecanoylglycerol + L-Serine → CMP + H+ + Phosphatidylserine (dihexadecanoyl, n-C16:0)  (cytosol)
   Genes: M970_110840-t41_1-p1

3. Phosphatidylserine syntase (n-C18:0), EC 2.7.8.8
   CDP-1,2-dioctadecanoylglycerol + L-Serine → CMP + H+ + Phosphatidylserine (dioctadecanoyl, n-C18:0)  (cytosol)
   Genes: M970_110840-t41_1-p1

4. CDP-diacylglycerol synthetase (18:1(9Z)/16:0)
   CTP + 3 H+ + 1-(9Z)-octadecenoyl,2-hexadecanoyl-sn-glycerol 3-phosphate → CDP-1-(11Z)-octadecenoyl,2-hexadecanoyl-sn-glycerol + Diphosphate  (cytosol)
   Genes: M970_051250-t41_1-p1

5. CDP-diacylglycerol: myo-inositol 3-phosphatidyltransferase (18:1(9Z)/16:0)
   CDP-1-(11Z)-octadecenoyl,2-hexadecanoyl-sn-glycerol + Myo-Inositol → CMP + 2 H+ + 1-Phosphatidyl-D-myo-inositol (1-(9Z)-octadecenoyl,2-hexadecanoyl, 18:1(9Z)/16:0)  (cytosol)
   Genes: M970_010840-t41_1-p1

6. Lysophospholipase (18:0)
   1-Acyl-sn-glycero-3-phosphoethanolamine (n-C18:0) + H2O → Sn-Glycero-3-phosphoethanolamine + H+ + Octadecanoate (n-C18:0)  (cytosol)
   Genes: M970_050020-t41_1-p1

7. Lysophospholipase (18:1(9Z))
   1-Acyl-sn-glycero-3-phosphoethanolamine (18:1(9Z)) + H2O → Sn-Glycero-3-phosphoethanolamine + H+ + Octadecenoate (18:1(9Z))  (cytosol)
   Genes: M970_050020-t41_1-p1

8. Phosphatidylserine syntase (n-C14:1)
   CDP-1,2-ditetradec-7-enoylglycerol + L-Serine → CMP + H+ + Phosphatidylserine (ditetradec-7-enoyl, n-C14:1)  (cytosol)
   Genes: M970_110840-t41_1-p1

9. Phosphatidylserine syntase (n-C16:1), EC 2.7.8.8
   CDP-1,2-dihexadec-9-enoylglycerol + L-Serine → CMP + H+ + Phosphatidylserine (dihexadec-9-enoyl, n-C16:1)  (cytosol)
   Genes: M970_110840-t41_1-p1

10. Phosphoethanolamine cytidyltransferase, EC 2.7.7.14
   CTP + Ethanolamine phosphate + H+ → CDPethanolamine + Diphosphate  (cytosol)
   Genes: M970_110860-t41_1-p1

11. CDP-ethanolamine: diacylglycerol ethanolamine phosphotransferase (18:0/18:1(9Z))
   1,2-Diacyl-sn-glycerol (1-octadecanoyl,2-(9Z)-octadecenoyl, 18:0/18:1(9Z)) + CDPethanolamine → CMP + H+ + Phosphatidylethanolamine (18:0/18:1(9Z))  (cytosol)
   Genes: M970_110600-t41_1-p1

12. CDP-ethanolamine: diacylglycerol ethanolamine phosphotransferase (18:1(11Z)/18:1(9Z))
   1,2-Diacyl-sn-glycerol (1-(11Z)-octadecenoyl,2-(9Z)-octadecenoyl, 18:1(11Z)/18:1(9Z)) + CDPethanolamine → CMP + H+ + Phosphatidylethanolamine (18:1(11Z)/18:1(9Z))  (cytosol)
   Genes: M970_110600-t41_1-p1

13. CDP-ethanolamine: diacylglycerol ethanolamine phosphotransferase (18:1(9Z)/18:1(9Z))
   1,2-Diacyl-sn-glycerol (1,2-di-(9Z)-octadecenoyl, 18:1(9Z)/18:1(9Z)) + CDPethanolamine → CMP + H+ + Phosphatidylethanolamine (18:1(9Z)/18:1(9Z))  (cytosol)
   Genes: M970_110600-t41_1-p1

14. 1-hexadec-7-enoyl-sn-glycerol 3-phosphate O-acyltransferase (n-C16:1), EC 2.3.1.51
   1-hexadec-9-enoyl-sn-glycerol 3-phosphate + Cis-hexadec-9-enoyl-[acyl-carrier protein] (n-C16:1) → Acyl carrier protein + 1,2-dihexadec-9-enoyl-sn-glycerol 3-phosphate  (cytosol)
   Genes: M970_100210-t41_1-p1

15. Phosphatidylserine syntase (n-C14:0)
   CDP-1,2-ditetradecanoylglycerol + L-Serine → CMP + H+ + Phosphatidylserine (ditetradecanoyl, n-C14:0)  (cytosol)
   Genes: M970_110840-t41_1-p1

16. Phosphatidylserine syntase (n-C18:1), EC 2.7.8.8
   CDP-1,2-dioctadec-11-enoylglycerol + L-Serine → CMP + H+ + Phosphatidylserine (dioctadec-11-enoyl, n-C18:1)  (cytosol)
   Genes: M970_110840-t41_1-p1

17. Choline phosphate cytididyltransferase, EC 2.7.7.15
   Choline phosphate + CTP + H+ → CDPcholine + Diphosphate  (cytosol)
   Genes: M970_101540-t41_1-p1

18. CDP-diacylglycerol synthetase (18:1(11Z)/16:0)
   CTP + 3 H+ + 1-(11Z)-octadecenoyl,2-hexadecanoyl-sn-glycerol 3-phosphate → CDP-1-(9Z)-octadecenoyl,2-hexadecanoyl-sn-glycerol + Diphosphate  (cytosol)
   Genes: M970_051250-t41_1-p1

19. CDP-diacylglycerol: myo-inositol 3-phosphatidyltransferase (18:1(11Z)/16:0)
   CDP-1-(9Z)-octadecenoyl,2-hexadecanoyl-sn-glycerol + Myo-Inositol → CMP + 2 H+ + 1-Phosphatidyl-D-myo-inositol (1-(11Z)-octadecenoyl,2-hexadecanoyl, 18:1(11Z)/16:0)  (cytosol)
   Genes: M970_010840-t41_1-p1

20. Lysophospholipase (18:1(11Z))
   1-Acyl-sn-glycero-3-phosphoethanolamine (18:1(11Z)) + H2O → Sn-Glycero-3-phosphoethanolamine + H+ + Octadecenoate (n-C18:1)  (cytosol)
   Genes: M970_050020-t41_1-p1

21. Lysophospholipase (18:2(9Z,12Z))
   1-Acyl-sn-glycero-3-phosphoethanolamine (18:2(9Z,12Z)) + H2O → Sn-Glycero-3-phosphoethanolamine + H+ + Linoleic acid (all cis C18:2) n-6  (cytosol)
   Genes: M970_050020-t41_1-p1

22. 1-tetradecanoyl-sn-glycerol 3-phosphate O-acyltransferase (n-C12:0), EC 2.3.1.51
   1-dodecanoyl-sn-glycerol 3-phosphate + Dodecanoyl-ACP (n-C12:0ACP) → Acyl carrier protein + 1,2-didodecanoyl-sn-glycerol 3-phosphate  (cytosol)
   Genes: M970_100210-t41_1-p1

23. 1-hexadecanoyl-sn-glycerol 3-phosphate O-acyltransferase (n-C16:0), EC 2.3.1.51
   1-hexadecanoyl-sn-glycerol 3-phosphate + Palmitoyl-ACP (n-C16:0ACP) → Acyl carrier protein + 1,2-dihexadecanoyl-sn-glycerol 3-phosphate  (cytosol)
   Genes: M970_100210-t41_1-p1

24. 1-octadec-7-enoyl-sn-glycerol 3-phosphate O-acyltransferase (n-C18:1), EC 2.3.1.51
   1-octadec-11-enoyl-sn-glycerol 3-phosphate + Cis-octadec-11-enoyl-[acyl-carrier protein] (n-C18:1) → Acyl carrier protein + 1,2-dioctadec-11-enoyl-sn-glycerol 3-phosphate  (cytosol)
   Genes: M970_100210-t41_1-p1

25. Glycerophosphodiester phosphodiesterase (Glycerophosphocholine), EC 3.1.4.46, 3.1.4.2
   Sn-Glycero-3-phosphocholine + H2O → Choline + Glycerol 3-phosphate + H+  (cytosol)
   Genes: M970_011240-t41_1-p1

26. Glycerol 3 phosphate dehydrogenase  menaquinone 7
   Glycerol 3-phosphate + Menaquinone 7 → Dihydroxyacetone phosphate + Menaquinol 7  (cytosol)
   Genes: M970_100790-t41_1-p1

27. Glycerol 3 phosphate dehydrogenase  NAD, EC 1.1.1.94, 1.1.1.8
   Dihydroxyacetone phosphate + H+ + NADH → Glycerol 3-phosphate + NAD+  (cytosol)
   Genes: M970_050200-t41_1-p1

28. Phosphatidylserine syntase (n-C12:0), EC 2.7.8.8
   CDP-1,2-didodecanoylglycerol + L-Serine → CMP + H+ + Phosphatidylserine (didodecanoyl, n-C12:0)  (cytosol)
   Genes: M970_110840-t41_1-p1

Genes: M970_100210-t41_1-p1, M970_110840-t41_1-p1, M970_010840-t41_1-p1, M970_051250-t41_1-p1, M970_110600-t41_1-p1, M970_050020-t41_1-p1, M970_100790-t41_1-p1, M970_110860-t41_1-p1, M970_101540-t41_1-p1, M970_050200-t41_1-p1, M970_011240-t41_1-p1

Subsystem: Glycerophospholipid metabolism